bin_219 (David-Lee86/min-com-choc): purine deoxyribonucleosides salvage
Organism: an organism or community that the file does not name
6 reactions and 3 genes.

reaction | equation | compartment | EC | gene rule | PMID
DEOXYGUANOSINE-KINASE-RXN: deoxynucleoside kinase | 2'-deoxyguanosine + ATP → H+ + dGMP + ADP | cytosol | - | (bin_219_contig8_2581_2943_-) or (bin_219_contig8_2401_2571_-) | -
GMKALT-RXN: ATP:(d)GMP phosphotransferase | ATP + dGMP ⇌ ADP + dGDP | cytosol | - | - | -
DGDPKIN-RXN: ATP:nucleoside-diphosphate phosphatransferase | ATP + dGDP → ADP + dGTP | cytosol | - | bin_219_contig29_19508_19930_- | -
DEOXYADENOSINE-KINASE-RXN: deoxynucleoside kinase | 2'-deoxyadenosine + ATP → H+ + dAMP + ADP | cytosol | - | (bin_219_contig8_2581_2943_-) or (bin_219_contig8_2401_2571_-) | -
DEOXYADENYLATE-KINASE-RXN: ATP:AMP phosphotransferase | ATP + dAMP → ADP + dADP | cytosol | - | - | -
DADPKIN-RXN: ATP:nucleoside-diphosphate phosphatransferase | ATP + dADP → ADP + dATP | cytosol | - | bin_219_contig29_19508_19930_- | -

Genes: bin_219_contig8_2581_2943_-, bin_219_contig8_2401_2571_-, bin_219_contig29_19508_19930_-